Glycine, serine, alanine, and threonine metabolism in Escherichia coli 2875000
Subsystem of AGORA2 Escherichia coli 2875000, a genome-scale metabolic model of Escherichia coli 2875000, version 2.01. It holds 24 reactions and 43 genes.

- ammonioacetone + H2O + O2 → Hydrogen peroxide + methylglyoxal + Ammonium in the cytosol. Aminoacetone:Oxygen Oxidoreductase (Deaminating) (Flavin-Containing) (EC 1.4.3.21, 1.4.3.4, 1.4.3.6), encoded by EC2875000_RS15595.
- O-Acetyl-L-serine + Pyrazole ⇌ Acetate + beta-Pyrazol-1-ylalanine + H+ in the cytosol. O3-acetyl-L-serine:pyrazole 1-(2-amino-2-carboxyethyl)transferase, encoded by WP_001484515.1.
- L-aspartate + ATP → 4-Phospho-L-aspartate + ADP in the cytosol. aspartate kinase, irreversible, encoded by 1116035.3.4527.peg or 1116035.3.4602.peg or 1116035.3.5056.peg.
- L-Aspartate 4-semialdehyde + NADP+ + phosphate ⇌ 4-Phospho-L-aspartate + H+ + NADPH in the cytosol. aspartate-semialdehyde dehydrogenase (EC 1.2.1.11), encoded by 1116035.3.2623_2.peg or 1116035.3.3966_2.peg.
- Choline + NAD+ → betaine aldehyde + H+ + NADH in the cytosol. choline dehydrogenase (EC 1.1.1.-, 1.1.1.1), encoded by (EC2875000_RS21000 or WP_001702800.1) or (EC2875000_RS16250 or WP_000737340.1 or EC2875000_RS00795 or EC2875000_RS15020 or EC2875000_RS20920 or WP_001349988.1 or EC2875000_RS04085).
- betaine aldehyde + H2O + NAD+ → glycine betaine + 2 H+ + NADH in the cytosol. betaine-aldehyde dehydrogenase (EC 1.2.1.8), encoded by EC2875000_RS20995.
- betaine aldehyde + H2O + NADP+ → glycine betaine + 2 H+ + NADPH in the cytosol. betaine-aldehyde dehydrogenase (EC 1.2.1.8), encoded by EC2875000_RS20995.
- L-homoserine + NAD+ ⇌ L-Aspartate 4-semialdehyde + H+ + NADH in the cytosol. homoserine dehydrogenase (NADH) (EC 1.1.1.3), encoded by 1116035.3.4527_1.peg or 1116035.3.5056_1.peg.
- L-homoserine + NADP+ ⇌ L-Aspartate 4-semialdehyde + H+ + NADPH in the cytosol. homoserine dehydrogenase (NADPH) (EC 1.1.1.3), encoded by 1116035.3.4527.peg or 1116035.3.5056.peg.
- ATP + L-homoserine → ADP + H+ + O-phosphonato-L-homoserine(2-) in the cytosol. homoserine kinase (EC 2.7.1.39), encoded by 1116035.3.5057_6.peg.
- H2O + O-phosphonato-L-homoserine(2-) → phosphate + L-threonine in the cytosol. Threonine Synthase (EC 4.2.3.1), encoded by 1116035.3.5058.peg.
- L-threonine → Acetaldehyde + Glycine in the cytosol. Threonine aldolase, encoded by 1116035.3.1112.peg.
- Glycine + H+ + Lipoylprotein → S-Aminomethyldihydrolipoylprotein + CO2 in the cytosol. glycine-cleavage complex (EC 1.4.4.2), encoded by EC2875000_RS07970.
- S-Aminomethyldihydrolipoylprotein + 5,6,7,8-Tetrahydrofolate → Dihydrolipolprotein + 5,10-Methylenetetrahydrofolate + Ammonium in the cytosol. glycine cleavage complex (EC 2.1.2.10), encoded by (EC2875000_RS07960 and EC2875000_RS07965) or (WP_001028614.1 or EC2875000_RS10160 or WP_000173474.1).
- Dihydrolipolprotein + NAD+ → H+ + Lipoylprotein + NADH in the cytosol. glycine-cleavage complex (EC 1.8.1.4), encoded by EC2875000_RS21885 or (EC2875000_RS07965 and EC2875000_RS07970) or (unknown gene and EC2875000_RS07965 and unknown gene).
- L-serine + 5,6,7,8-Tetrahydrofolate ⇌ Glycine + H2O + 5,10-Methylenetetrahydrofolate in the cytosol. Glycine Hydroxymethyltransferase, Reversible (EC 2.1.2.1), encoded by 1116035.3.2897.peg.
- Acetyl-CoA + Glycine ⇌ L-2-amino-3-oxobutanoic acid + CoA in the cytosol. glycine C-acetyltransferase (EC 2.3.1.29), encoded by 1116035.3.3539_5.peg or 1116035.3.4199_4.peg.
- NAD+ + L-threonine → L-2-amino-3-oxobutanoic acid + H+ + NADH in the cytosol. L-threonine dehydrogenase (EC 1.1.1.103), encoded by 1116035.3.4198.peg.
- L-threonine → 2-Oxobutanoate + Ammonium in the cytosol. L-Threonine Deaminase (EC 4.3.1.19), encoded by 1116035.3.3698_2.peg or 1116035.3.4351_3.peg.
- H2O + H+ + O-Carbamoyl-L-serine ⇌ CO2 + 2 Ammonium + Pyruvate in the cytosol. O-carbamoyl-L-serine ammonia-lyase (decarboxylating; pyruvate-forming), encoded by WP_024173344.1 or WP_001388499.1 or WP_000626410.1.
- 3-Phospho-D-glycerate + NAD+ ⇌ 3-phosphonatooxypyruvate(3-) + H+ + NADH in the cytosol. 3-Phospho-D-glycerateNAD+ 2-oxidoreductase (EC 1.1.1.95), encoded by 1116035.3.3328.peg.
- 3-phosphonatooxypyruvate(3-) + L-glutamate → 2-Oxoglutarate + O-Phospho-L-serine in the cytosol. Phosphoserine Transaminase (EC 2.6.1.52), encoded by 1116035.3.1157_2.peg.
- H2O + O-Phospho-L-serine → phosphate + L-serine in the cytosol. Phosphoserine Phosphatase (L-Serine) (EC 3.1.3.3), encoded by 1116035.3.5038_4.peg.
- D-serine → Ammonium + Pyruvate in the cytosol. d_Serine deaminase (EC 4.3.1.18), encoded by EC2875000_RS10760 or WP_000426433.1.

Genes: EC2875000_RS15595, WP_001484515.1, 1116035.3.2623_2.peg, 1116035.3.3966_2.peg, 1116035.3.4527.peg, 1116035.3.4602.peg, 1116035.3.5056.peg, EC2875000_RS20995, EC2875000_RS21000, WP_001702800.1, EC2875000_RS16250, WP_000737340.1, EC2875000_RS00795, EC2875000_RS15020, EC2875000_RS20920, WP_001349988.1, EC2875000_RS04085, EC2875000_RS07970, EC2875000_RS07960, EC2875000_RS07965, WP_001028614.1, EC2875000_RS10160, WP_000173474.1, EC2875000_RS21885, 1116035.3.2897.peg, 1116035.3.3539_5.peg, 1116035.3.4199_4.peg, 1116035.3.4527_1.peg, 1116035.3.5056_1.peg, 1116035.3.5057_6.peg, WP_024173344.1, WP_001388499.1, WP_000626410.1, 1116035.3.3328.peg, 1116035.3.1157_2.peg, 1116035.3.5038_4.peg, EC2875000_RS10760, WP_000426433.1, 1116035.3.1112.peg, 1116035.3.4198.peg, 1116035.3.3698_2.peg, 1116035.3.4351_3.peg, 1116035.3.5058.peg